Phenylalanine, tyrosine and tryptophan biosynthesis in Streptobacillus moniliformis DSM 12112
Subsystem of 519441.6 (emmamglass/PATHGENN), a genome-scale metabolic model of Streptobacillus moniliformis DSM 12112. It holds 7 reactions and 3 genes.
The model file names no subsystems; reactions are grouped by the subsystem or pathway that their identifiers have in BiGG, VMH, KEGG or MetaCyc, so a group may be only a fragment of its pathway.
The model names genes by KEGG entries, such as daa:AKL17_1428. These are probably homologs, not this organism's own genes.

1. ANPRT (rxn38274_c), EC 2.4.2.18
   Anthranilate + PRPP → N-5-phosphoribosyl-anthranilate + PPi + H+  (cytosol)
   Genes: daa:AKL17_1428

2. Shikimate 5-Dehydrogenase (rxn27110_c), EC 1.1.1.25, 1.1.1.282
   Shikimate + NADP ⇌ 3-Dehydroshikimate + NADPH + H+  (cytosol)
   Genes: str:Sterm_2373

3. L-Arogenate hydro-lyase (decarboxylating) (rxn19253_c), EC 4.2.1.51, 4.2.1.91
   Pretyrosine + H+ → H2O + CO2 + L-Phenylalanine  (cytosol)
   Genes: fva:FV113G1_16900

4. Chorismate pyruvatemutase (rxn01256_c), EC 5.4.99.5
   Chorismate → Prephenate  (cytosol)

5. Prephenate Dehydratase (rxn33346_c), EC 4.2.1.51, 4.2.1.91
   Prephenate + H+ → H2O + CO2 + Phenylpyruvate  (cytosol)
   Genes: fva:FV113G1_16900

6. Phosphoenolpyruvate:D-Erythrose-4-Phosphate C-(1-Carboxyvinyl)Transferase (Phosphate Hydrolysing, 2-Carboxy-2-Oxoethyl-Forming) (rxn01332_c), EC 2.5.1.54, 4.1.2.15
   H2O + Phosphoenolpyruvate + D-Erythrose4-phosphate → DAHP + Phosphate  (cytosol)

7. 2-Dehydro-3-Deoxy-D-Arabino-Heptonate 7-Phosphate Phosphate-Lyase (Cyclyzing) (rxn02212_c), EC 4.2.3.4
   DAHP → 5-Dehydroquinate + Phosphate  (cytosol)